A KEGG organism pathway
Organism: Paramixta manurensis (Prokaryotes > Bacteria > Enterobacteria > Paramixta) (part 2 of 3)
Genes are placed on KEGG's reference pathway by orthology. The organism may not use every step.

Reaction sequence 14
Step 1: L-Valine <=> 3-Methyl-2-oxobutanoic acid. Reaction R01214 (PMPD1_4281), as in step 5 of reaction sequence 2.
Step 2: 3-Methyl-2-oxobutanoic acid <=> 2-Dehydropantoate. 5,10-Methylenetetrahydrofolate + 3-Methyl-2-oxobutanoic acid + H2O <=> Tetrahydrofolate + 2-Dehydropantoate (R01226, EC 2.1.2.11). Catalysed by 3-methyl-2-oxobutanoate hydroxymethyltransferase: PMPD1_0921.
Step 3: 2-Dehydropantoate <=> (R)-Pantoate. (R)-Pantoate + NADP+ <=> 2-Dehydropantoate + NADPH + H+ (R02472, EC 1.1.1.169). Catalysed by 2-dehydropantoate 2-reductase: PMPD1_1195, PMPD1_2666.
Step 4: New starting compound: L-Aspartate <=> beta-Alanine. L-Aspartate <=> beta-Alanine + CO2 (R00489, EC 4.1.1.11). Catalysed by aspartate 1-decarboxylase: PMPD1_0919.
Step 5: (R)-Pantoate + beta-Alanine <=> Pantothenate. ATP + (R)-Pantoate + beta-Alanine <=> AMP + Diphosphate + Pantothenate (R02473, EC 6.3.2.1). Catalysed by pantoate--beta-alanine ligase: PMPD1_0920.

Reaction sequence 15
Step 1: 3-Methyl-2-oxobutanoic acid + Acetyl-CoA <=> alpha-Isopropylmalate. alpha-Isopropylmalate + CoA <=> Acetyl-CoA + 3-Methyl-2-oxobutanoic acid + H2O (R01213, EC 2.3.3.13). Catalysed by 2-isopropylmalate synthase: PMPD1_0854.
Step 2: alpha-Isopropylmalate <=> (2R,3S)-3-Isopropylmalate. alpha-Isopropylmalate <=> 2-Isopropylmaleate + H2O (R03968, EC 4.2.1.33). Catalysed by 3-isopropylmalate/(R)-2-methylmalate dehydratase large subunit: PMPD1_0852, PMPD1_3160; 3-isopropylmalate/(R)-2-methylmalate dehydratase small subunit: PMPD1_0851, PMPD1_3159. Then: (2R,3S)-3-Isopropylmalate <=> 2-Isopropylmaleate + H2O (R04001, EC 4.2.1.33). Catalysed by 3-isopropylmalate/(R)-2-methylmalate dehydratase large subunit: PMPD1_0852, PMPD1_3160; 3-isopropylmalate/(R)-2-methylmalate dehydratase small subunit: PMPD1_0851, PMPD1_3159.
Step 3: (2R,3S)-3-Isopropylmalate => 4-Methyl-2-oxopentanoate. (2R,3S)-3-Isopropylmalate + NAD+ <=> (2S)-2-Isopropyl-3-oxosuccinate + NADH + H+ (R04426, EC 1.1.1.85). Catalysed by 3-isopropylmalate dehydrogenase: PMPD1_0853. Then: 4-Methyl-2-oxopentanoate + CO2 <=> (2S)-2-Isopropyl-3-oxosuccinate (R01652). Non-enzymatic.

Reaction sequence 16
Step 1: Chorismate <=> Prephenate (R01715, EC 5.4.99.5). Catalysed by chorismate mutase / prephenate dehydratase: PMPD1_3419; chorismate mutase / prephenate dehydrogenase: PMPD1_3422.
Step 2: Prephenate <=> Phenylpyruvate. Prephenate <=> Phenylpyruvate + H2O + CO2 (R01373, EC 4.2.1.51). Catalysed by chorismate mutase / prephenate dehydratase: PMPD1_3419.
Step 3: Phenylpyruvate <=> L-Phenylalanine. L-Phenylalanine + 2-Oxoglutarate <=> Phenylpyruvate + L-Glutamate (R00694, EC 2.6.1.1, 2.6.1.57, 2.6.1.9). Catalysed by aspartate aminotransferase: PMPD1_1092, PMPD1_1899; aspartate aminotransferase: PMPD1_1673; histidinol-phosphate aminotransferase: PMPD1_2820; aromatic-amino-acid transaminase: PMPD1_4010.

Reaction sequence 17
Step 1: L-Serine <=> O-Acetyl-L-serine. L-Serine + Acetyl-CoA <=> O-Acetyl-L-serine + CoA (R00586, EC 2.3.1.30). Catalysed by serine O-acetyltransferase: PMPD1_4133.
Step 2: O-Acetyl-L-serine + Hydrogen sulfide <=> L-Cysteine. O-Acetyl-L-serine + Hydrogen sulfide <=> L-Cysteine + Acetate (R00897, EC 2.5.1.47). Catalysed by cysteine synthase: PMPD1_1217, PMPD1_3192.

Reaction sequence 18 (genes listed for only part of it)
Step 1: Dimethylallyl diphosphate + Isopentenyl diphosphate <=> Geranyl diphosphate. Dimethylallyl diphosphate + Isopentenyl diphosphate <=> Diphosphate + Geranyl diphosphate (R01658, EC 2.5.1.1). Catalysed by farnesyl diphosphate synthase: PMPD1_1191.
Step 2: Geranyl diphosphate + Isopentenyl diphosphate <=> trans,trans-Farnesyl diphosphate. Geranyl diphosphate + Isopentenyl diphosphate <=> Diphosphate + trans,trans-Farnesyl diphosphate (R02003, EC 2.5.1.10). Catalysed by farnesyl diphosphate synthase: PMPD1_1191.
Step 3: trans,trans-Farnesyl diphosphate + Isopentenyl diphosphate <=> Geranylgeranyl diphosphate. Reaction R02061. No gene is listed for this step.

Reaction sequence 19 (genes listed for only part of it)
Step 1: L-Aspartate <=> 4-Phospho-L-aspartate. Reaction R00480 (PMPD1_4036, PMPD1_0793, PMPD1_4101), as in step 1 of reaction sequence 13.
Step 2: 4-Phospho-L-aspartate <=> L-Aspartate 4-semialdehyde. Reaction R02291 (PMPD1_0292), as in step 2 of reaction sequence 13.
Step 3: L-Aspartate 4-semialdehyde <=> (2S,4S)-4-Hydroxy-2,3,4,5-tetrahydrodipicolinate. L-Aspartate 4-semialdehyde + Pyruvate <=> (2S,4S)-4-Hydroxy-2,3,4,5-tetrahydrodipicolinate + H2O (R10147, EC 4.3.3.7). Catalysed by 4-hydroxy-tetrahydrodipicolinate synthase: PMPD1_1090, PMPD1_3253.
Step 4: (2S,4S)-4-Hydroxy-2,3,4,5-tetrahydrodipicolinate <=> 2,3,4,5-Tetrahydrodipicolinate. 2,3,4,5-Tetrahydrodipicolinate + NAD+ + H2O <=> (2S,4S)-4-Hydroxy-2,3,4,5-tetrahydrodipicolinate + NADH + H+ (R04198, EC 1.17.1.8). Catalysed by 4-hydroxy-tetrahydrodipicolinate reductase: PMPD1_0812. Alternatively: 2,3,4,5-Tetrahydrodipicolinate + NADP+ + H2O <=> (2S,4S)-4-Hydroxy-2,3,4,5-tetrahydrodipicolinate + NADPH + H+ (R04199, EC 1.17.1.8). Catalysed by 4-hydroxy-tetrahydrodipicolinate reductase: PMPD1_0812.
Step 5: 2,3,4,5-Tetrahydrodipicolinate <=> LL-2,6-Diaminoheptanedioate. Reaction R07613. No gene is listed for this step.
Step 6: LL-2,6-Diaminoheptanedioate <=> meso-2,6-Diaminoheptanedioate (R02735, EC 5.1.1.7). Catalysed by diaminopimelate epimerase: PMPD1_4250.
Step 7: meso-2,6-Diaminoheptanedioate <=> L-Lysine. meso-2,6-Diaminoheptanedioate <=> L-Lysine + CO2 (R00451, EC 4.1.1.20). Catalysed by diaminopimelate decarboxylase: PMPD1_2676, PMPD1_3602.

Reaction sequence 20 (genes listed for only part of it)
Step 1: Ammonia <=> L-Glutamine. ATP + L-Glutamate + Ammonia <=> ADP + Orthophosphate + L-Glutamine (R00253, EC 6.3.1.2). Catalysed by glutamine synthetase: PMPD1_4196.
Step 2: L-Glutamine <=> Carbamoyl phosphate. 2 ATP + L-Glutamine + HCO3- + H2O <=> 2 ADP + Orthophosphate + L-Glutamate + Carbamoyl phosphate (R00575, EC 6.3.5.5). Catalysed by carbamoyl-phosphate synthase large subunit: PMPD1_0814; carbamoyl-phosphate synthase small subunit: PMPD1_0813.
Step 3: Carbamoyl phosphate <=> L-Citrulline. Carbamoyl phosphate + L-Ornithine <=> Orthophosphate + L-Citrulline (R01398, EC 2.1.3.3). Catalysed by ornithine carbamoyltransferase: PMPD1_0547.
Step 4: L-Citrulline <=> N-(L-Arginino)succinate. ATP + L-Citrulline + L-Aspartate <=> AMP + Diphosphate + N-(L-Arginino)succinate (R01954, EC 6.3.4.5). Catalysed by argininosuccinate synthase: PMPD1_4095.
Step 5: N-(L-Arginino)succinate <=> L-Arginine. N-(L-Arginino)succinate <=> Fumarate + L-Arginine (R01086, EC 4.3.2.1). Catalysed by argininosuccinate lyase: PMPD1_4094.
Step 6: L-Arginine <=> CO2 + Ammonia. Reaction R13308. No gene is listed for this step.

Reaction sequence 21 (genes listed for only part of it)
Step 1: D-Glucose 1-phosphate <=> ADP-glucose. ATP + D-Glucose 1-phosphate <=> Diphosphate + ADP-glucose (R00948, EC 2.7.7.27). Catalysed by glucose-1-phosphate adenylyltransferase: PMPD1_0295.
Step 2: ADP-glucose <=> Amylose. ADP-glucose + Amylose <=> ADP + Amylose (R02421, EC 2.4.1.21). Catalysed by starch synthase: PMPD1_0296.
Step 3: Amylose <=> Starch (R02110, EC 2.4.1.18). Catalysed by 1,4-alpha-glucan branching enzyme: PMPD1_0293.
Step 4: Starch <=> Maltodextrin. Reaction R11261. No gene is listed for this step.
Step 5: Maltodextrin <=> 1-alpha-D-[(1->4)-alpha-D-Glucosyl](n-1)-alpha-D-glucopyranoside. Reaction R01824. No gene is listed for this step.
Step 6: 1-alpha-D-[(1->4)-alpha-D-Glucosyl](n-1)-alpha-D-glucopyranoside <=> alpha,alpha-Trehalose. Reaction R11256. No gene is listed for this step.

Reaction sequence 22 (genes listed for only part of it)
Step 1: D-Glucose 1-phosphate <=> dTDP-glucose. dTTP + D-Glucose 1-phosphate <=> Diphosphate + dTDP-glucose (R02328, EC 2.7.7.24). Catalysed by glucose-1-phosphate thymidylyltransferase: PMPD1_4264.
Step 2: dTDP-glucose <=> dTDP-4-oxo-6-deoxy-D-glucose. dTDP-glucose <=> dTDP-4-oxo-6-deoxy-D-glucose + H2O (R06513, EC 4.2.1.46). Catalysed by dTDP-glucose 4,6-dehydratase: PMPD1_4265.
Step 3: dTDP-4-oxo-6-deoxy-D-glucose <=> dTDP-4-dehydro-beta-L-rhamnose. Reaction R06514. No gene is listed for this step.
Step 4: dTDP-4-dehydro-beta-L-rhamnose <=> dTDP-L-rhamnose. Reaction R02777. No gene is listed for this step.

Further reactions
3-Oxo-OPC8-CoA <=> OPC6-CoA. OPC6-CoA + Acetyl-CoA <=> CoA + 3-Oxo-OPC8-CoA (R07891, EC 2.3.1.16). Catalysed by acetyl-CoA acyltransferase: PMPD1_3060, PMPD1_4215.
3-Oxo-OPC6-CoA <=> OPC4-CoA. OPC4-CoA + Acetyl-CoA <=> CoA + 3-Oxo-OPC6-CoA (R07895, EC 2.3.1.16). Catalysed by acetyl-CoA acyltransferase: PMPD1_3060, PMPD1_4215.
3-Oxo-OPC4-CoA <=> (+)-7-Isojasmonic acid CoA. (+)-7-Isojasmonic acid CoA + Acetyl-CoA <=> CoA + 3-Oxo-OPC4-CoA (R07899, EC 2.3.1.16). Catalysed by acetyl-CoA acyltransferase: PMPD1_3060, PMPD1_4215.
Acetyl-CoA <=> Acetoacetyl-CoA. 2 Acetyl-CoA <=> CoA + Acetoacetyl-CoA (R00238, EC 2.3.1.16). Catalysed by acetyl-CoA acyltransferase: PMPD1_3060, PMPD1_4215.
trans-Anhydromevalonate 5-phosphate <=> Isopentenyl phosphate. trans-Anhydromevalonate 5-phosphate <=> Isopentenyl phosphate + CO2 (R12895, EC 4.1.1.126). Catalysed by flavin prenyltransferase: PMPD1_3023.
2-Phosphoglycolate <=> Glycolate. 2-Phosphoglycolate + H2O <=> Glycolate + Orthophosphate (R01334, EC 3.1.3.18). Catalysed by phosphoglycolate phosphatase: PMPD1_0330.
Hydrogen peroxide <=> Oxygen. 2 Hydrogen peroxide <=> Oxygen + 2 H2O (R00009, EC 1.11.1.6). Catalysed by catalase: PMPD1_0688, PMPD1_2045, PMPD1_2977.
Glycine <=> L-Serine. 5,10-Methylenetetrahydrofolate + Glycine + H2O <=> Tetrahydrofolate + L-Serine (R00945, EC 2.1.2.1). Catalysed by glycine hydroxymethyltransferase: PMPD1_3320.
Hydroxypyruvate <=> D-Glycerate. D-Glycerate + NAD+ <=> Hydroxypyruvate + NADH + H+ (R01388, EC 1.1.1.81). Catalysed by glyoxylate/hydroxypyruvate/2-ketogluconate reductase: PMPD1_0037; glyoxylate/hydroxypyruvate reductase: PMPD1_1907.
Hydroxypyruvate <=> D-Glycerate. D-Glycerate + NADP+ <=> Hydroxypyruvate + NADPH + H+ (R01392, EC 1.1.1.79, 1.1.1.81). Catalysed by glyoxylate/hydroxypyruvate/2-ketogluconate reductase: PMPD1_0037; glyoxylate/hydroxypyruvate reductase: PMPD1_1907.
Glycine <=> Ammonia. Glycine + Tetrahydrofolate + NAD+ <=> 5,10-Methylenetetrahydrofolate + Ammonia + CO2 + NADH + H+ (R01221, EC 1.4.1.27). Catalysed by glycine cleavage system P protein (glycine dehydrogenase): PMPD1_3621; dihydrolipoyl dehydrogenase: PMPD1_0891; glycine cleavage system T protein (aminomethyltransferase): PMPD1_3623; glycine cleavage system H protein: PMPD1_3622.
3,4-Dihydroxy-L-phenylalanine <=> 4,5-seco-Dopa. 3,4-Dihydroxy-L-phenylalanine + Oxygen <=> 4,5-seco-Dopa (R08836, EC 1.13.11.-). Catalysed by 4,5-DOPA dioxygenase extradiol: PMPD1_3804.
D-Fructose 6-phosphate <=> D-Mannose 6-phosphate. D-Mannose 6-phosphate <=> D-Fructose 6-phosphate (R00772, EC 5.3.1.8). Catalysed by mannose-6-phosphate isomerase: PMPD1_2150.
D-Mannose 6-phosphate <=> D-Mannose 1-phosphate (R01818, EC 5.4.2.8). Catalysed by phosphomannomutase: PMPD1_2846.
D-Mannose 1-phosphate <=> GDP-mannose. GTP + D-Mannose 1-phosphate <=> Diphosphate + GDP-mannose (R00885, EC 2.7.7.13). Catalysed by mannose-1-phosphate guanylyltransferase: PMPD1_2847.
Anthraniloyl-CoA <=> 2-Methylquinolin-4-ol. Anthraniloyl-CoA + 2 Malonyl-CoA <=> 2-Methylquinolin-4-ol + 3 CO2 + 3 CoA (R12049, EC 2.3.1.-). Catalysed by acyl carrier protein: PMPD1_1760, PMPD1_1761, PMPD1_1826.
Indoleglycerol phosphate <=> Indole. Indoleglycerol phosphate <=> Indole + D-Glyceraldehyde 3-phosphate (R02340, EC 4.2.1.20). Catalysed by tryptophan synthase alpha chain: PMPD1_2351; tryptophan synthase beta chain: PMPD1_2350.
L-Methionine <=> S-Adenosyl-L-methionine. Orthophosphate + Diphosphate + S-Adenosyl-L-methionine <=> ATP + L-Methionine + H2O (R00177, EC 2.5.1.6). Catalysed by S-adenosylmethionine synthetase: PMPD1_3649.
Prephenate <=> L-Arogenate. Oxaloacetate + L-Arogenate <=> L-Aspartate + Prephenate (R01731, EC 2.6.1.57). Catalysed by aromatic-amino-acid transaminase: PMPD1_4010.
L-Arogenate <=> L-Phenylalanine. L-Arogenate <=> L-Phenylalanine + H2O + CO2 (R00691, EC 4.2.1.51). Catalysed by chorismate mutase / prephenate dehydratase: PMPD1_3419.
L-Lysine <=> Cadaverine. L-Lysine <=> Cadaverine + CO2 (R00462, EC 4.1.1.18). Catalysed by lysine decarboxylase: PMPD1_0962; lysine decarboxylase: PMPD1_2538.
Cadaverine => N-Hydroxycadaverine. Cadaverine + FADH2 + Oxygen <=> N-Hydroxycadaverine + FAD + H2O (R13598, EC 1.14.13.-). Catalysed by putrescine/cadaverine/1,3-diaminopropane N-hydroxylase: PMPD1_2539.
L-Glutamate + L-Cysteine => gamma-L-Glutamyl-L-cysteine. ATP + L-Glutamate + L-Cysteine <=> ADP + Orthophosphate + gamma-L-Glutamyl-L-cysteine (R00894, EC 6.3.2.2). Catalysed by glutamate---cysteine ligase: PMPD1_3432.
trans,trans-Farnesyl diphosphate <=> di-trans,poly-cis-Undecaprenyl diphosphate. trans,trans-Farnesyl diphosphate + 8 Isopentenyl diphosphate <=> di-trans,poly-cis-Undecaprenyl diphosphate + 8 Diphosphate (R06447, EC 2.5.1.31). Catalysed by undecaprenyl diphosphate synthase: PMPD1_0950.
trans,trans-Farnesyl diphosphate <=> all-trans-Octaprenyl diphosphate. trans,trans-Farnesyl diphosphate + 5 Isopentenyl diphosphate <=> all-trans-Octaprenyl diphosphate + 5 Diphosphate (R09248, EC 2.5.1.90). Catalysed by octaprenyl-diphosphate synthase: PMPD1_0499.
Acyl-carrier protein + Malonyl-CoA <=> Malonyl-[acyl-carrier protein]. Malonyl-CoA + Acyl-carrier protein <=> CoA + Malonyl-[acyl-carrier protein] (R01626, EC 2.3.1.39). Catalysed by [acyl-carrier-protein] S-malonyltransferase: PMPD1_1824.
Acetyl-CoA <=> Malonyl-CoA. ATP + Acetyl-CoA + HCO3- <=> ADP + Orthophosphate + Malonyl-CoA (R00742, EC 6.4.1.2). Catalysed by acetyl-CoA carboxylase, biotin carboxylase subunit: PMPD1_0443; acetyl-CoA carboxylase carboxyl transferase subunit alpha: PMPD1_0961; acetyl-CoA carboxylase carboxyl transferase subunit beta: PMPD1_3028; acetyl-CoA carboxylase biotin carboxyl carrier protein: PMPD1_0444.
Acetaldehyde <=> Acetate. Acetaldehyde + NAD+ + H2O <=> Acetate + NADH + H+ (R00710, EC 1.2.1.3). Catalysed by aldehyde dehydrogenase (NAD+): PMPD1_0173.
Acetate <=> Acetyl-CoA. ATP + Acetate + CoA <=> AMP + Diphosphate + Acetyl-CoA (R00235, EC 6.2.1.1). Catalysed by acetyl-CoA synthetase: PMPD1_3981.
Propanoyl-CoA + Acetyl-CoA <=> 2-Methylacetoacetyl-CoA. Propanoyl-CoA + Acetyl-CoA <=> CoA + 2-Methylacetoacetyl-CoA (R00927, EC 2.3.1.16). Catalysed by acetyl-CoA acyltransferase: PMPD1_3060, PMPD1_4215.
cis-beta-D-Glucosyl-2-hydroxycinnamate <=> cis-2-Hydroxycinnamate. cis-beta-D-Glucosyl-2-hydroxycinnamate + H2O <=> cis-2-Hydroxycinnamate + D-Glucose (R04998, EC 3.2.1.21). Catalysed by beta-glucosidase: PMPD1_1529.
Acetaldehyde <=> Acetate. Acetaldehyde + NADP+ + H2O <=> Acetate + NADPH + H+ (R00711, EC 1.2.1.-). Catalysed by aldehyde dehydrogenase: PMPD1_1912.
Malonyl-CoA <=> Dodecanoyl-[acyl-carrier protein]. Malonyl-CoA + Acetyl-CoA <=> Dodecanoyl-[acyl-carrier protein] (R11671). Catalysed by 3-oxoacyl-[acyl-carrier protein] reductase: PMPD1_0524, PMPD1_1772, PMPD1_1825, PMPD1_2186, PMPD1_2763, PMPD1_4170; enoyl-[acyl-carrier protein] reductase I: PMPD1_2316; [acyl-carrier-protein] S-malonyltransferase: PMPD1_1824.
L-Aspartate <=> Oxaloacetate. L-Aspartate + 2-Oxoglutarate <=> Oxaloacetate + L-Glutamate (R00355, EC 2.6.1.1). Catalysed by aspartate aminotransferase: PMPD1_1092, PMPD1_1899; aspartate aminotransferase: PMPD1_1673.
Oxaloacetate <=> Phosphoenolpyruvate. ATP + Oxaloacetate <=> ADP + Phosphoenolpyruvate + CO2 (R00341, EC 4.1.1.49). Catalysed by phosphoenolpyruvate carboxykinase (ATP): PMPD1_0315.
Phosphoenolpyruvate + Glycerone <=> Pyruvate + Glycerone phosphate (R01012, EC 2.7.1.121). Catalysed by phosphoenolpyruvate---glycerone phosphotransferase subunit DhaK: PMPD1_2196, PMPD1_3214.
Pyruvate <=> Phosphoenolpyruvate. ATP + Pyruvate + H2O <=> AMP + Phosphoenolpyruvate + Orthophosphate (R00199, EC 2.7.9.2). Catalysed by pyruvate, water dikinase: PMPD1_2077.
Pyruvate <=> Phosphoenolpyruvate. ATP + Pyruvate <=> ADP + Phosphoenolpyruvate (R00200, EC 2.7.1.40). Catalysed by pyruvate kinase: PMPD1_2090, PMPD1_2537.
Pyruvate <=> Acetyl-CoA. Pyruvate + CoA + NAD+ <=> Acetyl-CoA + CO2 + NADH + H+ (R00209, EC 1.2.1.104). Catalysed by pyruvate dehydrogenase E1 component: PMPD1_0889; dihydrolipoyl dehydrogenase: PMPD1_0891; pyruvate dehydrogenase E2 component (dihydrolipoyllysine-residue acetyltransferase): PMPD1_0890.
Pyruvate <=> Acetyl-CoA. 2 Reduced ferredoxin + Acetyl-CoA + CO2 + 2 H+ <=> 2 Oxidized ferredoxin + Pyruvate + CoA (R01196, EC 1.2.7.1). Catalysed by pyruvate-ferredoxin/flavodoxin oxidoreductase: PMPD1_2293.
4-Coumarate <=> 4-Hydroxystyrene. 4-Coumarate <=> 4-Hydroxystyrene + CO2 (R02952, EC 4.1.1.102). Catalysed by flavin prenyltransferase: PMPD1_3023.
Sinapyl alcohol <=> Syringyl lignin (R03919, EC 1.11.1.21). Catalysed by catalase-peroxidase: PMPD1_3838.
L-Tyrosine <=> 3-(4-Hydroxyphenyl)pyruvate. L-Tyrosine + 2-Oxoglutarate <=> 3-(4-Hydroxyphenyl)pyruvate + L-Glutamate (R00734, EC 2.6.1.1, 2.6.1.57, 2.6.1.9). Catalysed by aspartate aminotransferase: PMPD1_1092, PMPD1_1899; aspartate aminotransferase: PMPD1_1673; histidinol-phosphate aminotransferase: PMPD1_2820; aromatic-amino-acid transaminase: PMPD1_4010.
Coniferyl alcohol <=> Guaiacyl lignin (R02596, EC 1.11.1.21). Catalysed by catalase-peroxidase: PMPD1_3838.
4-Coumaryl alcohol <=> p-Hydroxyphenyl lignin (R04007, EC 1.11.1.21). Catalysed by catalase-peroxidase: PMPD1_3838.
Dimethylallyl diphosphate <=> tRNA containing 6-isopentenyladenosine. Dimethylallyl diphosphate + tRNA adenine <=> Diphosphate + tRNA containing 6-isopentenyladenosine (R01122, EC 2.5.1.75). Catalysed by tRNA dimethylallyltransferase: PMPD1_3915.
Dimethylallyl diphosphate <=> 1-Hydroxy-2-methyl-2-butenyl 4-diphosphate. Dimethylallyl diphosphate + 2 Oxidized ferredoxin + H2O <=> 1-Hydroxy-2-methyl-2-butenyl 4-diphosphate + 2 Reduced ferredoxin + 2 H+ (R08210, EC 1.17.7.4). Catalysed by 4-hydroxy-3-methylbut-2-en-1-yl diphosphate reductase: PMPD1_0810.
Menaquinone <=> Menaquinol. Menaquinone + H+ + NADH <=> Menaquinol + NAD+ (R02964, EC 1.6.5.2). Catalysed by NAD(P)H dehydrogenase (quinone): PMPD1_1711, PMPD1_2249.
2,3-Dihydroxybenzoate <=> Enterochelin. 6 ATP + 3 2,3-Dihydroxybenzoate + 3 L-Serine <=> Enterochelin + 6 AMP + 6 Diphosphate (R07644, EC 6.3.2.14). Catalysed by enterobactin synthetase component D / holo-[acyl-carrier protein] synthase: PMPD1_2951.
Phylloquinol <=> Phylloquinone. Phylloquinone + NADH + H+ <=> Phylloquinol + NAD+ (R03816, EC 1.6.5.2). Catalysed by NAD(P)H dehydrogenase (quinone): PMPD1_1711, PMPD1_2249.
Diacetyl <=> (S)-Acetoin. Diacetyl + NADH + H+ <=> (S)-Acetoin + NAD+ (R09078, EC 1.1.1.304). Catalysed by meso-butanediol dehydrogenase / (S,S)-butanediol dehydrogenase / diacetyl reductase: PMPD1_1078, PMPD1_3460; meso-butanediol dehydrogenase / (S,S)-butanediol dehydrogenase / diacetyl reductase: PMPD1_1152.
L-Valine <=> 3-Methyl-2-oxobutanoic acid. L-Valine + Pyruvate <=> 3-Methyl-2-oxobutanoic acid + L-Alanine (R01215, EC 2.6.1.66). Catalysed by valine--pyruvate aminotransferase: PMPD1_0036; alanine-synthesizing transaminase: PMPD1_3001.
2-Oxoglutarate <=> Succinyl-CoA. 2-Oxoglutarate + CoA + NAD+ <=> Succinyl-CoA + CO2 + NADH + H+ (R08549, EC 1.2.1.105). Catalysed by 2-oxoglutarate dehydrogenase E1 component: PMPD1_1453; dihydrolipoyl dehydrogenase: PMPD1_0891; 2-oxoglutarate dehydrogenase E2 component (dihydrolipoamide succinyltransferase): PMPD1_1454.
L-Glutamate <=> 2-Oxoglutarate. 2 L-Glutamate + NADP+ <=> L-Glutamine + 2-Oxoglutarate + NADPH + H+ (R00114, EC 1.4.1.13). Catalysed by glutamate synthase (NADPH) large chain: PMPD1_0476; glutamate synthase (NADPH) small chain: PMPD1_0475.
L-Glutamate <=> L-Glutamyl 5-phosphate. ATP + L-Glutamate <=> ADP + L-Glutamyl 5-phosphate (R00239, EC 2.7.2.11). Catalysed by glutamate 5-kinase: PMPD1_1016.
L-Glutamate <=> N-Acetyl-L-glutamate. Acetyl-CoA + L-Glutamate <=> CoA + N-Acetyl-L-glutamate (R00259, EC 2.3.1.1). Catalysed by amino-acid N-acetyltransferase: PMPD1_3565.
N-Acetyl-L-glutamate <=> N-Acetyl-L-glutamate 5-phosphate. ATP + N-Acetyl-L-glutamate <=> ADP + N-Acetyl-L-glutamate 5-phosphate (R02649, EC 2.7.2.8). Catalysed by acetylglutamate kinase: PMPD1_4096.
Links L-2,4-Diaminobutanoate and 1,3-Diaminopropane. L-2,4-Diaminobutanoate <=> 1,3-Diaminopropane + CO2 (R07650, EC 4.1.1.86). Catalysed by L-2,4-diaminobutyrate decarboxylase: PMPD1_2538.
Uroporphyrinogen I <=> Coproporphyrinogen I. Uroporphyrinogen I <=> Coproporphyrinogen I + 4 CO2 (R04972, EC 4.1.1.37). Catalysed by uroporphyrinogen decarboxylase: PMPD1_4059.
Heme <=> Heme O. Heme + H2O + trans,trans-Farnesyl diphosphate <=> Heme O + Diphosphate (R07411, EC 2.5.1.141). Catalysed by heme o synthase: PMPD1_1198.
3-Phospho-D-glycerate <=> 3-Phospho-D-glyceroyl phosphate. ATP + 3-Phospho-D-glycerate <=> ADP + 3-Phospho-D-glyceroyl phosphate (R01512, EC 2.7.2.3). Catalysed by phosphoglycerate kinase: PMPD1_3638.
3-Phospho-D-glycerate <=> 3-Phosphonooxypyruvate. 3-Phospho-D-glycerate + NAD+ <=> 3-Phosphonooxypyruvate + NADH + H+ (R01513, EC 1.1.1.95). Catalysed by D-3-phosphoglycerate dehydrogenase / 2-oxoglutarate reductase: PMPD1_0569, PMPD1_3630.
L-Serine <=> Pyruvate. L-Serine <=> Pyruvate + Ammonia (R00220, EC 4.3.1.17, 4.3.1.19). Catalysed by L-serine dehydratase: PMPD1_2418; threonine dehydratase: PMPD1_4279.
L-Serine <=> O-Phospho-L-serine. O-Phospho-L-serine + H2O <=> L-Serine + Orthophosphate (R00582, EC 3.1.3.3). Catalysed by phosphoserine phosphatase: PMPD1_0766.
O-Phospho-L-serine <=> 3-Phosphonooxypyruvate. O-Phospho-L-serine + 2-Oxoglutarate <=> 3-Phosphonooxypyruvate + L-Glutamate (R04173, EC 2.6.1.52). Catalysed by phosphoserine aminotransferase: PMPD1_1653.
L-Cystathionine <=> L-Homocysteine. L-Cystathionine + H2O <=> L-Homocysteine + Ammonia + Pyruvate (R01286, EC 4.4.1.13). Catalysed by cysteine-S-conjugate beta-lyase: PMPD1_3781; cysteine-S-conjugate beta-lyase: PMPD1_2143, PMPD1_2563.
L-Homocysteine <=> L-Methionine. 5-Methyltetrahydrofolate + L-Homocysteine <=> Tetrahydrofolate + L-Methionine (R00946, EC 2.1.1.13). Catalysed by 5-methyltetrahydrofolate--homocysteine methyltransferase: PMPD1_4046.
2-(2'-Methylthio)ethylmalic acid <=> 3-(2'-Methylthio)ethylmalic acid (R08620, EC 4.2.1.170). Catalysed by 3-isopropylmalate/(R)-2-methylmalate dehydratase large subunit: PMPD1_0852, PMPD1_3160.
2-Oxo-5-methylthiopentanoic acid <=> Homomethionine. 2-Oxo-5-methylthiopentanoic acid + L-Amino acid <=> Homomethionine + 2-Oxo acid (R08622, EC 2.6.1.-). Catalysed by branched-chain amino acid aminotransferase: PMPD1_4281.
L-Homocysteine <=> L-Methionine. 5-Methyltetrahydropteroyltri-L-glutamate + L-Homocysteine <=> Tetrahydropteroyltri-L-glutamate + L-Methionine (R04405, EC 2.1.1.14). Catalysed by 5-methyltetrahydropteroyltriglutamate--homocysteine methyltransferase: PMPD1_3757, PMPD1_4229.
D-Glycerate <=> 2-Phospho-D-glycerate. D-Glycerate + ATP <=> 2-Phospho-D-glycerate + ADP (R08572, EC 2.7.1.165). Catalysed by glycerate 2-kinase: PMPD1_3547.
2-Phospho-D-glycerate <=> Phosphoenolpyruvate. 2-Phospho-D-glycerate <=> Phosphoenolpyruvate + H2O (R00658, EC 4.2.1.11). Catalysed by enolase 1/2/3: PMPD1_3541, PMPD1_4319.
2-Phospho-D-glycerate <=> 3-Phospho-D-glycerate (R01518, EC 5.4.2.11, 5.4.2.12). Catalysed by 2,3-bisphosphoglycerate-dependent phosphoglycerate mutase: PMPD1_1475, PMPD1_4320; 2,3-bisphosphoglycerate-independent phosphoglycerate mutase: PMPD1_4138; 2,3-bisphosphoglycerate-dependent phosphoglycerate mutase: PMPD1_0788.
Ammonia <=> L-Glutamine. L-Glutamine + H2O <=> L-Glutamate + Ammonia (R00256, EC 6.3.5.5). Catalysed by carbamoyl-phosphate synthase large subunit: PMPD1_0814; carbamoyl-phosphate synthase small subunit: PMPD1_0813.
L-Proline <=> (S)-1-Pyrroline-5-carboxylate. L-Proline + NAD+ <=> (S)-1-Pyrroline-5-carboxylate + NADH + H+ (R01248, EC 1.5.1.2). Catalysed by pyrroline-5-carboxylate reductase: PMPD1_1154.
L-Proline <=> (S)-1-Pyrroline-5-carboxylate. L-Proline + NADP+ <=> (S)-1-Pyrroline-5-carboxylate + NADPH + H+ (R01251, EC 1.5.1.2). Catalysed by pyrroline-5-carboxylate reductase: PMPD1_1154.
L-Proline <=> (S)-1-Pyrroline-5-carboxylate. L-Proline + Quinone <=> (S)-1-Pyrroline-5-carboxylate + Hydroquinone (R01253, EC 1.5.5.2). Catalysed by RHH-type transcriptional regulator, proline utilization regulon repressor / proline dehydrogenase / delta 1-pyrroline-5-carboxylate dehydrogenase: PMPD1_2607.
ATP + Glycerol <=> ADP + sn-Glycerol 3-phosphate (R00847, EC 2.7.1.30). Catalysed by glycerol kinase: PMPD1_3461, PMPD1_3675, PMPD1_4117.
Links Glycerol and Glycerone. Glycerol + NAD+ <=> Glycerone + NADH + H+ (R01034, EC 1.1.1.6). Catalysed by glycerol dehydrogenase: PMPD1_0578.
ATP + Glycerone <=> ADP + Glycerone phosphate (R01011, EC 2.7.1.29). Catalysed by glycerone kinase: PMPD1_3970.
Links D-Glyceraldehyde and D-Glycerate. D-Glyceraldehyde + NAD+ + H2O <=> D-Glycerate + NADH + H+ (R01752, EC 1.2.1.3). Catalysed by aldehyde dehydrogenase (NAD+): PMPD1_0173.
Phosphatidate <=> CDP-diacylglycerol. CDP-diacylglycerol + H2O <=> CMP + Phosphatidate (R01797, EC 3.6.1.26). Catalysed by CDP-diacylglycerol pyrophosphatase: PMPD1_4123.
CDP-diacylglycerol <=> Phosphatidylserine. CDP-diacylglycerol + L-Serine <=> CMP + Phosphatidylserine (R01800, EC 2.7.8.8). Catalysed by CDP-diacylglycerol---serine O-phosphatidyltransferase: PMPD1_3411.
Phosphatidylserine <=> Phosphatidylethanolamine. Phosphatidylserine <=> Phosphatidylethanolamine + CO2 (R02055, EC 4.1.1.65). Catalysed by phosphatidylserine decarboxylase: PMPD1_3923.
Phosphatidate <=> CDP-diacylglycerol. CTP + Phosphatidate <=> Diphosphate + CDP-diacylglycerol (R01799, EC 2.7.7.41). Catalysed by phosphatidate cytidylyltransferase: PMPD1_0951.
Phosphatidate <=> 1-Acyl-sn-glycerol 3-phosphate. Phosphatidate + CoA <=> 1-Acyl-sn-glycerol 3-phosphate + Acyl-CoA (R02241, EC 2.3.1.51). Catalysed by 1-acyl-sn-glycerol-3-phosphate acyltransferase: PMPD1_0129, PMPD1_3787.
1,2-Diacyl-sn-glycerol <=> Phosphatidate. ATP + 1,2-Diacyl-sn-glycerol <=> ADP + Phosphatidate (R02240, EC 2.7.1.107). Catalysed by diacylglycerol kinase (ATP): PMPD1_4019.
Phosphatidylcholine <=> (9Z,12Z,15Z)-Octadecatrienoic acid. Phosphatidylcholine + H2O <=> 1-Acyl-sn-glycero-3-phosphocholine + (9Z,12Z,15Z)-Octadecatrienoic acid (R07859, EC 3.1.1.4). Catalysed by phospholipase A1/A2: PMPD1_4240.
Phosphatidylcholine <=> (9Z,12Z,15Z)-Octadecatrienoic acid. Phosphatidylcholine + H2O <=> 2-Acyl-sn-glycero-3-phosphocholine + (9Z,12Z,15Z)-Octadecatrienoic acid (R07860, EC 3.1.1.32). Catalysed by phospholipase A1/A2: PMPD1_4240.
ADP <=> ATP. ATP + NDP <=> ADP + Nucleoside triphosphate (R00331, EC 2.7.4.6). Catalysed by nucleoside-diphosphate kinase: PMPD1_3301.

The pathway described above: Biosynthesis of secondary metabolites - Paramixta manurensis
KEGG pathway pmak01110
